One subsystem of mergedModel (LewisLabUCSD/celegans_reconciliation), a genome-scale metabolic model of Caenorhabditis elegans: 10 reactions and 8 genes.

1. Glucosamine-phosphate N-acetyltransferase, EC 2.3.1.4
   Acetyl-CoA + D-Glucosamine 6-phosphate <=> N-Acetyl-D-glucosamine 6-phosphate + H+ + CoA  (nucleus)
   Genes: gna-1
   Note: Synonyms: Phosphoglucosamine acetylase, Phosphoglucosamine transacetylase
proteins: B0024.12
citations:

2. Phosphoacetylglucosamine mutase, EC 5.4.2.3
   N-Acetyl-D-glucosamine 1-phosphate <=> N-Acetyl-D-glucosamine 6-phosphate  (nucleus)
   Genes: pgm-3
   Note: Synonyms: N-acetylglucosamine-phosphate mutase, Acetylglucosamine phosphomutase
proteins: F21D5.1
citations:

3. Phosphoacetylglucosamine mutase, EC 5.4.2.3
   N-Acetyl-D-glucosamine 1-phosphate <=> N-Acetyl-D-glucosamine 6-phosphate  (cytosol)
   Genes: pgm-3
   Note: Synonyms: N-acetylglucosamine-phosphate mutase, Acetylglucosamine phosphomutase
proteins: F21D5.1
citations:

4. Glucosamine-phosphate N-acetyltransferase, EC 2.3.1.4
   Acetyl-CoA + D-Glucosamine 6-phosphate <=> N-Acetyl-D-glucosamine 6-phosphate + H+ + CoA  (cytosol)
   Genes: (gna-2) or (gna-1)
   Note: Synonyms: Phosphoglucosamine acetylase, Phosphoglucosamine transacetylase
proteins: T23G11.2, B0024.12
citations:

5. UDP-N-acetylglucosamine pyrophosphorylase, EC 2.7.7.23
   N-Acetyl-D-glucosamine 1-phosphate + H+ + UTP <=> UDP-N-acetyl-D-glucosamine + Diphosphate  (cytosol)
   Genes: C36A4.4 or K06B9.2
   Note: Synonyms: N-acetylglucosamine-1-phosphate uridyltransferase, UDP-N-acetylglucosamine diphosphorylase
proteins: C36A4.4
citations:

6. UDP-N-acetylglucosamine 4-epimerase
   UDP-N-acetyl-D-glucosamine => UDP-N-acetyl-D-galactosamine  (cytosol)
   Genes: gale-1
   Note: Synonyms: UDP acetylglucosamine epimerase, uridine diphosphoacetylglucosamine epimerase, uridine diphosphate                          ,N,-acetylglucosamine-4-epimerase, uridine 5prime-diphospho-,N,-acetylglucosamine-4-epimerase
proteins: MONOMER909-4058
citations:

7. Glucosamine--fructose-6-phosphate aminotransferase (isomerizing), EC 2.6.1.16
   D-Fructose 6-phosphate + L-glutamine <=> L-glutamate + D-Glucosamine 6-phosphate  (cytosol)
   Genes: (gfat-1) or (gfat-2)
   Note: Synonyms: Glucosamine-6-phosphate synthase, L-glutamine-d-fructose-6-phosphate amidotransferase, Glucosamine-6-phosphate isomerase                          (glutamine-forming), D-fructose-6-phosphate amidotransferase, Hexosephosphate aminotransferase
proteins: F07A11.2, F22B3.4
citations:

8. Glucosamine--fructose-6-phosphate aminotransferase (isomerizing), EC 2.6.1.16
   D-Fructose 6-phosphate + L-glutamine <=> L-glutamate + D-Glucosamine 6-phosphate  (mitochondrion)
   Genes: gfat-2
   Note: Synonyms: Glucosamine-6-phosphate synthase, L-glutamine-d-fructose-6-phosphate amidotransferase, Glucosamine-6-phosphate isomerase                          (glutamine-forming), D-fructose-6-phosphate amidotransferase, Hexosephosphate aminotransferase
proteins: F22B3.4
citations:

9. Glucosamine-phosphate N-acetyltransferase, EC 2.3.1.4
   Acetyl-CoA + D-Glucosamine 6-phosphate <=> N-Acetyl-D-glucosamine 6-phosphate + H+ + CoA  (mitochondrion)
   Genes: gna-2
   Note: Synonyms: Phosphoglucosamine acetylase, Phosphoglucosamine transacetylase
proteins: T23G11.2
citations:

10. UDP-N-acetylglucosamine 4-epimerase
   UDP-N-acetyl-D-glucosamine => UDP-N-acetyl-D-galactosamine  (mitochondrion)
   Genes: gale-1
   Note: Synonyms: UDP acetylglucosamine epimerase, uridine diphosphoacetylglucosamine epimerase, uridine diphosphate                          ,N,-acetylglucosamine-4-epimerase, uridine 5prime-diphospho-,N,-acetylglucosamine-4-epimerase
proteins: MONOMER909-4058
citations:

Subsystem: Aminosugar Metabolism